Pathway: Viral life cycle - HIV-1 - Salmonella enterica subsp. enterica serovar Typhi CT18
KEGG pathway sty03250
Organism: Salmonella enterica subsp. enterica serovar Typhi CT18 (Prokaryotes > Bacteria > Enterobacteria > Salmonella)
Genes are placed on KEGG's reference pathway by orthology. The organism may not use every step.
Class: Genetic Information Processing > Information processing in viruses

## Genes
* ppiA (STY4324): peptidyl-prolyl cis-trans isomerase [K03767; EC 5.2.1.8]
